The Consensus Genome-Scale Metabolic Model of Yeast (hongzhonglu/digital_cell_course): Purine metabolism
Organism: Saccharomyces cerevisiae S288C
68 reactions and 44 genes.

reaction | equation | compartment | EC | gene rule | PMID
r_0143: adenosine monophosphate deaminase | AMP + H+ + H2O => ammonium + IMP | cytoplasm | 3.5.4.6 | AMD1 | -
r_0153: adenylosuccinate synthase | GTP + IMP + L-aspartate => adenylo-succinate + GDP + 2 H+ + phosphate | cytoplasm | 6.3.4.4 | ADE12 | -
r_0152: adenylosuccinate lyase | adenylo-succinate <=> AMP + fumarate | cytoplasm | 4.3.2.2 | ADE13 | -
r_0565: IMP dehydrogenase | H2O + IMP + NAD => H+ + NADH + xanthosine-5-phosphate | cytoplasm | 1.1.1.205 | IMD2 or IMD3 or IMD4 | 11003640
r_0514: GMP synthase | ATP + H2O + L-glutamine + xanthosine-5-phosphate => AMP + diphosphate + GMP + 2 H+ + L-glutamate | cytoplasm | 6.3.5.2 | GUA1 | -
r_0528: guanylate kinase | ATP + GMP => ADP + GDP | cytoplasm | 2.7.4.8 | GUK1 | -
r_0529: guanylate kinase (GMP:dATP) | dATP + GMP <=> dADP + GDP | cytoplasm | 2.7.4.8 | GUK1 | -
r_0796: nucleoside diphosphate kinase | ATP + dADP => ADP + dATP | cytoplasm | 2.7.4.6 | YNK1 | -
r_1723: dATP deamination | dATP + H+ + H2O => ammonium + dITP | cytoplasm | - | - | -
r_0802: nucleoside diphosphate kinase | ATP + dIDP <=> ADP + dITP | cytoplasm | 2.7.4.6 | YNK1 | -
r_4266: Inosine triphosphate pyrophosphatase (ITPase) (Inosine triphosphatase) (EC 3.6.1.9) (Hydroxylaminopurine sensitivity protein 1) (Non-canonical purine NTP pyrophosphatase) (Non-standard purine NTP pyrophosphatase) (Nucleoside-triphosphate diphosphatase) (Nucleoside-triphosphate pyrophosphatase) (NTPase) | dATP + H2O => dAMP + diphosphate + H+ | cytoplasm | 3.6.1.9 | HAM1 | -
r_1614: 5'-nucleotidase (dAMP) | dAMP + H2O => 2'-deoxyadenosine + phosphate | cytoplasm | - | YGK1 or YBR242W | -
r_1729: deoxyadenylate kinase | ATP + dAMP <=> ADP + dADP | cytoplasm | - | FAP7 | -
r_1725: dADP deamination | dADP + H+ + H2O => ammonium + dIDP | cytoplasm | - | - | -
r_1620: 5'-nucleotidase (XMP) | H2O + xanthosine-5-phosphate => phosphate + xanthosine | cytoplasm | - | - | -
r_0570: inosine monophosphate cyclohydrolase | phosphoribosyl-formamido-carboxamide <=> H2O + IMP | cytoplasm | 2.1.2.3, 3.5.4.10 | ADE16 or ADE17 | -
r_0147: adenylate cyclase | ATP => 3',5'-cyclic AMP + diphosphate | cytoplasm | 4.6.1.1 | CYR1 | -
r_0148: adenylate kinase | AMP + ATP => 2 ADP | cytoplasm | 2.7.4.3 | FAP7 or ADK1 | -
r_0222: ATP adenylyltransferase | ADP + ATP + H+ => P(1),P(4)-bis(5'-adenosyl) tetraphosphate + phosphate | cytoplasm | 2.7.7.5, 2.7.7.53 | APA2 | -
r_0223: ATP adenylyltransferase | ADP + GTP + H+ => P1-(5'-adenosyl),P4-(5'-guanosyl) tetraphosphate + phosphate | cytoplasm | 2.7.7.5, 2.7.7.53 | APA1 | -
r_0224: ATP adenylyltransferase | GDP + GTP + H+ => P(1),P(4)-bis(5'-guanosyl) tetraphosphate + phosphate | cytoplasm | 2.7.7.5, 2.7.7.53 | APA1 | -
r_0527: guanine phosphoribosyltransferase | guanine + PRPP => diphosphate + GMP | cytoplasm | 2.4.2.8 | HPT1 | -
r_0562: hypoxanthine phosphoribosyltransferase (Hypoxanthine) | hypoxanthine + PRPP => diphosphate + IMP | cytoplasm | 2.4.2.8 | HPT1 | -
r_0800: nucleoside diphosphate kinase | ATP + GDP => ADP + GTP | cytoplasm | 2.7.4.6 | YNK1 | -
r_0804: nucleoside triphosphatase | GTP + H2O => GDP + H+ + phosphate | cytoplasm | 3.6.1.5 | FUN12 or DNM1 or YND1 | 10409709
r_0810: nucleoside-diphosphatase (GDP), Golgi | GDP + H2O => GMP + H+ + phosphate | Golgi | 3.6.1.42 | GDA1 | -
r_0915: phosphoribosylpyrophosphate amidotransferase | H2O + L-glutamine + PRPP => 5-phosphoribosylamine + diphosphate + L-glutamate | cytoplasm | 2.4.2.14 | ADE4 | -
r_0914: phosphoribosylglycinamidine synthetase | 5-phosphoribosylamine + ATP + L-glycine => 5-phospho-ribosyl-glycineamide + ADP + H+ + phosphate | cytoplasm | 6.3.3.1, 6.3.4.13 | ADE57 | -
r_0499: glycinamide ribotide transformylase | 10-formyl-THF + 5-phospho-ribosyl-glycineamide => 5'-phosphoribosyl-N-formylglycineamide + H+ + THF | cytoplasm | 2.1.2.2 | ADE8 | -
r_0079: 5'-phosphoribosylformyl glycinamidine synthetase | 5'-phosphoribosyl-N-formylglycineamide + ATP + H2O + L-glutamine => 5'-phosphoribosyl-N-formylglycineamidine + ADP + H+ + L-glutamate + phosphate | cytoplasm | 6.3.5.3 | ADE6 | -
r_0855: phopshoribosylaminoimidazole synthetase | 5'-phosphoribosyl-N-formylglycineamidine + ATP => 5'-phosphoribosyl-5-aminoimidazole + ADP + H+ + phosphate | cytoplasm | 6.3.3.1, 6.3.4.13 | ADE57 | -
r_0911: phosphoribosylaminoimidazole-carboxylase | 5'-phosphoribosyl-5-aminoimidazole + carbon dioxide => H+ + phosphoribosyl-carboxy-aminoimidazole | cytoplasm | 4.1.1.21 | ADE2 | -
r_0908: phosphoribosyl amino imidazolesuccinocarbozamide synthetase | ATP + L-aspartate + phosphoribosyl-carboxy-aminoimidazole => 5'-phosphoribosyl-4-(N-succinocarboxamide)-5-aminoimidazole + ADP + 2 H+ + phosphate | cytoplasm | 6.3.2.6 | ADE1 | -
r_0151: adenylosuccinate lyase (AICAR) | 5'-phosphoribosyl-4-(N-succinocarboxamide)-5-aminoimidazole => AICAR + fumarate | cytoplasm | 4.3.2.2 | ADE13 | -
r_0912: phosphoribosylaminoimidazolecarboxamide formyltransferase | 10-formyl-THF + AICAR <=> phosphoribosyl-formamido-carboxamide + THF | cytoplasm | 2.1.2.3, 3.5.4.10 | ADE16 or ADE17 | -
r_0970: ribonucleoside-triphosphate reductase (ATP) | ATP + H+ + TRX1 => dATP + H2O + TRX1 disulphide | cytoplasm | - | TRX2 | -
r_0972: ribonucleoside-triphosphate reductase (GTP) | GTP + H+ + TRX1 => dGTP + H2O + TRX1 disulphide | cytoplasm | - | TRX2 | -
r_1975: nucleoside-triphosphatase (dGTP) | dGTP + H2O => dGDP + H+ + phosphate | cytoplasm | - | - | -
r_0330: deoxyguanylate kinase (dGMP:ATP) | ATP + dGMP <=> ADP + dGDP | cytoplasm | 2.7.4.8 | GUK1 | -
r_0798: nucleoside diphosphate kinase | ATP + dGDP => ADP + dGTP | cytoplasm | 2.7.4.6 | YNK1 | -
r_4267: 2'-Deoxyguanosine 5'-triphosphate diphosphohydrolase | dGTP + H2O => dGMP + diphosphate + H+ | cytoplasm | 3.6.1.9 | HAM1 | -
r_1616: 5'-nucleotidase (dGMP) | dGMP + H2O => 2'-deoxyguanosine + phosphate | cytoplasm | - | YGK1 or YBR242W | -
r_1974: nucleoside-diphosphatase (dGDP) | dGDP + H2O => dGMP + H+ + phosphate | cytoplasm | - | - | -
r_0974: ribonucleotide reductase | ADP + H+ + TRX1 => dADP + H2O + TRX1 disulphide | cytoplasm | 1.17.4.1 | RNR1 or RNR4 or RNR3 or RNR2 | -
r_0975: ribonucleotide reductase | ADP + H+ + TRX1 => dADP + H2O + TRX1 disulphide | nucleus | 1.17.4.1 | RNR1 or RNR4 or RNR3 or RNR2 | -
r_0978: ribonucleotide reductase | GDP + H+ + TRX1 => dGDP + H2O + TRX1 disulphide | cytoplasm | 1.17.4.1 | RNR1 or RNR4 or RNR3 or RNR2 | -
r_0979: ribonucleotide reductase | GDP + H+ + TRX1 => dGDP + H2O + TRX1 disulphide | nucleus | 1.17.4.1 | RNR1 or RNR4 or RNR3 or RNR2 | -
r_1613: 5'-nucleotidase (AMP) | AMP + H2O => adenosine + phosphate | cytoplasm | - | - | -
r_0142: adenosine kinase | adenosine + ATP => ADP + AMP + H+ | cytoplasm | 2.7.1.20 | ADO1 | -
r_4749: adenosine phosphorylase | adenosine + phosphate <=> adenine + alpha-D-ribose 1-phosphate(2-) | cytoplasm | 2.4.2.1 | PNP1 | -
r_0139: adenine phosphoribosyltransferase | adenine + PRPP => AMP + diphosphate | cytoplasm | 2.4.2.7 | APT2 or APT1 | 9864350
r_1722: ATP deamination | ATP + H+ + H2O => ammonium + ITP | cytoplasm | - | - | -
r_1724: ADP deamination | ADP + H+ + H2O => ammonium + IDP | cytoplasm | - | - | -
r_0801: nucleoside diphosphate kinase | ATP + IDP => ADP + ITP | cytoplasm | 2.7.4.6 | YNK1 | -
r_1850: insosine kinase | ATP + inosine => ADP + H+ + IMP | cytoplasm | - | - | -
r_4157: ADP-ribose 1''-phosphate phosphatase (EC 3.1.3.84) (EC 3.2.2.-) ([Protein ADP-ribosylglutamate] hydrolase) | H2O + ADP-D-ribose 1''-phosphate <=> phosphate + ADP-ribose | cytoplasm | 3.1.3.84, 3.2.2.- | POA1 or PDL32 | -
r_4160: ADP-ribose pyrophosphatase (EC 3.6.1.13) (ADP-ribose diphosphatase) (ADP-ribose phosphohydrolase) (Adenosine diphosphoribose pyrophosphatase) (ADPR-PPase) | H2O + ADP-ribose <=> AMP + 2 H+ + D-ribofuranose 5-phosphate | cytoplasm | 3.6.1.13 | YSA1 | -
r_4265: nucleoside-triphosphate diphosphohydrolase | H2O + ribonucleoside 5'-triphosphate => diphosphate + H+ + ribonucleoside 5'-phosphate | cytoplasm | 3.6.1.9 | HAM1 | -
r_4268: dTTP diphosphohydrolase | dTTP + H2O => diphosphate + dTMP + H+ | cytoplasm | 3.6.1.9 | HAM1 | -
r_4269: Inosine triphosphate pyrophosphatase (ITPase) (Inosine triphosphatase) (EC 3.6.1.9) (Hydroxylaminopurine sensitivity protein 1) (Non-canonical purine NTP pyrophosphatase) (Non-standard purine NTP pyrophosphatase) (Nucleoside-triphosphate diphosphatase) (Nucleoside-triphosphate pyrophosphatase) (NTPase) | H2O + 2'-deoxyribonucleoside 5'-triphosphate <=> diphosphate + H+ + 2'-deoxyribonucleoside 5'-phosphate | cytoplasm | 3.6.1.9 | HAM1 | -
r_4333: Polyphosphate phosphohydrolase | H2O + polyphosphate <=> H+ + 2 phosphate | cytoplasm | 3.6.1.10, 3.6.1.-, 3.6.1.11 | PPX1 or PPN1 | -
r_4345: alkaline phosphatase | H2O + guanosine 2'-monophosphate => guanosine + phosphate | cytoplasm | 3.1.3.- | - | -
r_1821: guanosine kinase | ATP + guanosine => ADP + GMP + H+ | cytoplasm | - | - | -
r_4347: Guanosine 3'-phosphate phosphohydrolase | H2O + 3'-GMP => guanosine + phosphate | cytoplasm | 3.1.3.6 | - | -
r_4376: adenosine 3'-phosphate phosphohydrolase | H2O + 3'-AMP => adenosine + phosphate | cytoplasm | 3.1.3.6 | - | -
r_4403: Triphosphate phosphohydrolase | H2O + triphosphate => diphosphate + phosphate | cytoplasm | 3.6.1.25 | PPX1 or PPN1 | -
r_4495: alkaline phosphatase | adenosine 2'-phosphate + H2O => adenosine + phosphate | cytoplasm | 3.1.3.- | - | -
r_4766: guanylate cyclase | GTP => 3',5'-cyclic GMP + diphosphate | cytoplasm | 4.6.1.2 | CYR1 | -